output (mishakula-group/BioEMMA_article): fatty acid beta-oxidation VI (peroxisome)
Organism: an organism or community that the file does not name
65 reactions and 10 genes.

reaction | equation | compartment | EC | gene rule | PMID
rxn00598_c0: Succinyl-CoA:acetyl-CoA C-acyltransferase | CoA + 3-Oxoadipyl-CoA → Acetyl-CoA + Succinyl-CoA | cytosol | 2.3.1.16 | GJPNBCKF_00898 or GJPNBCKF_00947 or GJPNBCKF_01068 or GJPNBCKF_03123 or GJPNBCKF_03967 | -
rxn00676_c0: acetyl-CoA:propanoyl-CoA 2-C-acetyltransferase | Acetyl-CoA + Propionyl-CoA ⇌ CoA + 2-Methylacetoacetyl-CoA | cytosol | 2.3.1.16 | GJPNBCKF_00898 or GJPNBCKF_00947 or GJPNBCKF_01068 or GJPNBCKF_03123 or GJPNBCKF_03967 | -
rxn00874_c0: butanoyl-CoA:acetyl-CoA C-butanoyltransferase | Acetyl-CoA + Butyryl-CoA ⇌ CoA + 3-Oxohexanoyl-CoA | cytosol | 2.3.1.16, 2.3.1.9 | GJPNBCKF_00898 or GJPNBCKF_00947 or GJPNBCKF_01068 or GJPNBCKF_03123 or GJPNBCKF_03967 | -
rxn03249_c0: (S)-Hydroxyhexanoyl-CoA:NAD+ oxidoreductase | NAD + (S)-Hydroxyhexanoyl-CoA ⇌ H+ + NADH + 3-Oxohexanoyl-CoA | cytosol | 1.1.1.35 | (GJPNBCKF_01067 or GJPNBCKF_03124) and GJPNBCKF_03969 | -
rxn02680_c0: Octanoyl-CoA:acetyl-CoA C-acyltransferase | Acetyl-CoA + Octanoyl-CoA ⇌ CoA + 3-Oxodecanoyl-CoA | cytosol | 2.3.1.16 | GJPNBCKF_00898 or GJPNBCKF_00947 or GJPNBCKF_01068 or GJPNBCKF_03123 or GJPNBCKF_03967 | -
rxn03244_c0: (S)-Hydroxydecanoyl-CoA:NAD+ oxidoreductase | NAD + (S)-Hydroxydecanoyl-CoA ⇌ H+ + NADH + 3-Oxodecanoyl-CoA | cytosol | 1.1.1.35 | (GJPNBCKF_01067 or GJPNBCKF_03124) and GJPNBCKF_03969 | -
rxn02804_c0: myristoyl-CoA:acetylCoA C-myristoyltransferase | Acetyl-CoA + Myristoyl-CoA ⇌ CoA + 3-Oxopalmitoyl-CoA | cytosol | 2.3.1.16 | GJPNBCKF_00898 or GJPNBCKF_00947 or GJPNBCKF_01068 or GJPNBCKF_03123 or GJPNBCKF_03967 | -
rxn03239_c0: (S)-3-Hydroxyhexadecanoyl-CoA:NAD+ oxidoreductase | NAD + (S)-3-Hydroxyhexadecanoyl-CoA ⇌ H+ + NADH + 3-Oxopalmitoyl-CoA | cytosol | 1.1.1.35 | (GJPNBCKF_01067 or GJPNBCKF_03124) and GJPNBCKF_03969 | -
rxn03243_c0: Decanoyl-CoA:acetyl-CoA C-acyltransferase | Acetyl-CoA + Decanoyl-CoA ⇌ CoA + 3-Oxododecanoyl-CoA | cytosol | 2.3.1.16 | GJPNBCKF_00898 or GJPNBCKF_00947 or GJPNBCKF_01068 or GJPNBCKF_03123 or GJPNBCKF_03967 | -
rxn03242_c0: (S)-3-Hydroxydodecanoyl-CoA:NAD+ oxidoreductase | NAD + (S)-3-Hydroxydodecanoyl-CoA ⇌ H+ + NADH + 3-Oxododecanoyl-CoA | cytosol | 1.1.1.35 | (GJPNBCKF_01067 or GJPNBCKF_03124) and GJPNBCKF_03969 | -
rxn03248_c0: Hexanoyl-CoA:acetyl-CoA C-acyltransferase | Acetyl-CoA + Hexanoyl-CoA ⇌ CoA + 3-Oxooctanoyl-CoA | cytosol | 2.3.1.16 | GJPNBCKF_00898 or GJPNBCKF_00947 or GJPNBCKF_01068 or GJPNBCKF_03123 or GJPNBCKF_03967 | -
rxn03246_c0: (S)-Hydroxyoctanoyl-CoA:NAD+ oxidoreductase | NAD + (S)-Hydroxyoctanoyl-CoA ⇌ H+ + NADH + 3-Oxooctanoyl-CoA | cytosol | 1.1.1.35 | (GJPNBCKF_01067 or GJPNBCKF_03124) and GJPNBCKF_03969 | -
rxn03796_c0: rxn03796 | CoA + Benzoyl acetyl-CoA ⇌ H+ + Acetyl-CoA + Benzoyl-CoA | cytosol | 2.3.1.16 | GJPNBCKF_00898 or GJPNBCKF_00947 or GJPNBCKF_01068 or GJPNBCKF_03123 or GJPNBCKF_03967 | -
rxn05831_c0: Acyl-CoA:acetyl-CoA C-acyltransferase | Acetyl-CoA + Acyl-CoA ⇌ CoA + 3-Oxoacyl-CoA | cytosol | 2.3.1.16 | GJPNBCKF_00898 or GJPNBCKF_00947 or GJPNBCKF_01068 or GJPNBCKF_03123 or GJPNBCKF_03967 | -
rxn06037_c0: (3S)-3-Hydroxyacyl-CoA:NAD+ oxidoreductase | NAD + (S)-3-Hydroxyacyl-CoA ⇌ H+ + NADH + 3-Oxoacyl-CoA | cytosol | 1.1.1.35 | (GJPNBCKF_01067 or GJPNBCKF_03124) and GJPNBCKF_03969 | -
rxn06510_c0: Lauroyl-CoA:acetyl-CoA C-acyltransferase | Acetyl-CoA + Lauroyl-CoA ⇌ CoA + 3-Oxotetradecanoyl-CoA | cytosol | 2.3.1.16 | GJPNBCKF_00898 or GJPNBCKF_00947 or GJPNBCKF_01068 or GJPNBCKF_03123 or GJPNBCKF_03967 | -
rxn06777_c0: (S)-3-Hydroxytetradecanoyl-CoA:NAD+ oxidoreductase | H+ + NADH + 3-Oxotetradecanoyl-CoA → NAD + (S)-3-Hydroxytetradecanoyl-CoA | cytosol | 1.1.1.35 | (GJPNBCKF_01067 or GJPNBCKF_03124) and GJPNBCKF_03969 | -
rxn03241_c0: (S)-3-Hydroxytetradecanoyl-CoA hydro-lyase | (S)-3-Hydroxytetradecanoyl-CoA ⇌ H2O + (2E)-Tetradecenoyl-CoA | cytosol | 4.2.1.17 | (GJPNBCKF_01067 or GJPNBCKF_03124) and (GJPNBCKF_03970 or GJPNBCKF_03971) | -
rxn07681_c0: rxn07681 | Acetyl-CoA + OPC6-CoA ⇌ CoA + 3-Oxo-OPC8-CoA | cytosol | 2.3.1.16 | GJPNBCKF_00898 or GJPNBCKF_00947 or GJPNBCKF_01068 or GJPNBCKF_03123 or GJPNBCKF_03967 | -
rxn07680_c0: rxn07680 | NAD + 3-Hydroxy-OPC8-CoA ⇌ H+ + NADH + 3-Oxo-OPC8-CoA | cytosol | 1.1.1.35 | (GJPNBCKF_01067 or GJPNBCKF_03124) and GJPNBCKF_03969 | -
rxn07685_c0: rxn07685 | Acetyl-CoA + OPC4-CoA ⇌ CoA + 3-Oxo-OPC6-CoA | cytosol | 2.3.1.16 | GJPNBCKF_00898 or GJPNBCKF_00947 or GJPNBCKF_01068 or GJPNBCKF_03123 or GJPNBCKF_03967 | -
rxn07684_c0: rxn07684 | NAD + 3-Hydroxy-OPC6-CoA ⇌ H+ + NADH + 3-Oxo-OPC6-CoA | cytosol | 1.1.1.35 | (GJPNBCKF_01067 or GJPNBCKF_03124) and GJPNBCKF_03969 | -
rxn07689_c0: rxn07689 | Acetyl-CoA + (+)-7-Isojasmonic acid CoA ⇌ CoA + 3-Oxo-OPC4-CoA | cytosol | 2.3.1.16 | GJPNBCKF_00898 or GJPNBCKF_00947 or GJPNBCKF_01068 or GJPNBCKF_03123 or GJPNBCKF_03967 | -
rxn07688_c0: rxn07688 | NAD + 3-Hydroxy-OPC4-CoA ⇌ H+ + NADH + 3-Oxo-OPC4-CoA | cytosol | 1.1.1.35 | (GJPNBCKF_01067 or GJPNBCKF_03124) and GJPNBCKF_03969 | -
rxn07727_c0: rxn07727 | Acetyl-CoA + (4Z,7Z,10Z,13Z,16Z,19Z)-Docosahexaenoyl-CoA ⇌ CoA + (6Z,9Z,12Z,15Z,18Z,21Z)-3-Oxotetracosahexa-6,9,12,15,18,21-enoyl-CoA | cytosol | 2.3.1.16 | GJPNBCKF_00898 or GJPNBCKF_00947 or GJPNBCKF_01068 or GJPNBCKF_03123 or GJPNBCKF_03967 | -
rxn07743_c0: rxn07743 | Acetyl-CoA + (4Z,7Z,10Z,13Z,16Z)-Docosapentaenoyl-CoA ⇌ CoA + (6Z,9Z,12Z,15Z,18Z)-3-Oxotetracosapenta-6,9,12,15,18-enoyl-CoA | cytosol | 2.3.1.16 | GJPNBCKF_00898 or GJPNBCKF_00947 or GJPNBCKF_01068 or GJPNBCKF_03123 or GJPNBCKF_03967 | -
rxn07880_c0: 7-methyl-3-oxo-6-octenoyl-CoA:acetyl-CoA C-acyltransferase | CoA + 7-Methyl-3-oxo-6-octenoyl-CoA ⇌ Acetyl-CoA + 5-Methylhex-4-enoyl-CoA | cytosol | 2.3.1.16 | GJPNBCKF_00898 or GJPNBCKF_00947 or GJPNBCKF_01068 or GJPNBCKF_03123 or GJPNBCKF_03967 | -
rxn07884_c0: 3-methylcrotonyl-CoA:acetyl-CoA C-acyltransferase | CoA + 5-Methyl-3-oxo-4-hexenoyl-CoA ⇌ H+ + Acetyl-CoA + Dimethylacryloyl-CoA | cytosol | 2.3.1.16 | GJPNBCKF_00898 or GJPNBCKF_00947 or GJPNBCKF_01068 or GJPNBCKF_03123 or GJPNBCKF_03967 | -
rxn02888_c0: 3-Hydroxyisopentyl-CoA hydro-lyase | 3-Hydroxyisovaleryl-CoA ⇌ H2O + H+ + Dimethylacryloyl-CoA | cytosol | 4.2.1.17 | (GJPNBCKF_01067 or GJPNBCKF_03124) and (GJPNBCKF_03970 or GJPNBCKF_03971) | -
rxn01451_c0: (S)-3-Hydroxybutanoyl-CoA:NAD+ oxidoreductase | NAD + (S)-3-Hydroxybutyryl-CoA ⇌ H+ + NADH + Acetoacetyl-CoA | cytosol | 1.1.1.35 | (GJPNBCKF_01067 or GJPNBCKF_03124) and GJPNBCKF_03969 | -
rxn02181_c0: 3-Hydroxypropionyl-CoA hydro-lyase | 3-Hydroxypropanoyl-CoA ⇌ H2O + Acrylyl-CoA | cytosol | 4.2.1.17 | (GJPNBCKF_01067 or GJPNBCKF_03124) and (GJPNBCKF_03970 or GJPNBCKF_03971) | -
rxn02911_c0: (S)-3-Hydroxydodecanoyl-CoA hydro-lyase | (S)-3-Hydroxydodecanoyl-CoA ⇌ H2O + (2E)-Dodecenoyl-CoA | cytosol | 4.2.1.17 | (GJPNBCKF_01067 or GJPNBCKF_03124) and (GJPNBCKF_03970 or GJPNBCKF_03971) | -
rxn02934_c0: (2S,3S)-3-Hydroxy-2-methylbutanoyl-CoA hydro-liase | 2-methyl-3-hydroxy-butyryl-CoA ⇌ H2O + Tiglyl-CoA | cytosol | 4.2.1.17 | (GJPNBCKF_01067 or GJPNBCKF_03124) and (GJPNBCKF_03970 or GJPNBCKF_03971) | -
rxn13450_c0: Enoyl-CoA-hydratase-1 | H2O + H+ + Tiglyl-CoA ⇌ 3-Hydroxy-2-methyl-butyryl-CoA | cytosol | 4.2.1.17 | (GJPNBCKF_01067 or GJPNBCKF_03124) and (GJPNBCKF_03970 or GJPNBCKF_03971) | -
rxn02949_c0: (S)-3-Hydroxyisobutyryl-CoA hydro-lyase | H2O + Methacrylyl-CoA ⇌ (S)-3-Hydroxyisobutyryl-CoA | cytosol | 4.2.1.17 | (GJPNBCKF_01067 or GJPNBCKF_03124) and (GJPNBCKF_03970 or GJPNBCKF_03971) | -
rxn03240_c0: (S)-3-Hydroxyhexadecanoyl-CoA hydro-lyase | (S)-3-Hydroxyhexadecanoyl-CoA ⇌ H2O + (2E)-Hexadecenoyl-CoA | cytosol | 4.2.1.17 | (GJPNBCKF_01067 or GJPNBCKF_03124) and (GJPNBCKF_03970 or GJPNBCKF_03971) | -
rxn03245_c0: (S)-Hydroxydecanoyl-CoA hydro-lyase | (S)-Hydroxydecanoyl-CoA ⇌ H2O + (2E)-Decenoyl-CoA | cytosol | 4.2.1.17 | (GJPNBCKF_01067 or GJPNBCKF_03124) and (GJPNBCKF_03970 or GJPNBCKF_03971) | -
rxn03247_c0: (S)-Hydroxyoctanoyl-CoA hydro-lyase | (S)-Hydroxyoctanoyl-CoA ⇌ H2O + (2E)-Octenoyl-CoA | cytosol | 4.2.1.17 | (GJPNBCKF_01067 or GJPNBCKF_03124) and (GJPNBCKF_03970 or GJPNBCKF_03971) | -
rxn03250_c0: (S)-Hydroxyhexanoyl-CoA hydro-lyase | (S)-Hydroxyhexanoyl-CoA ⇌ H2O + (2E)-Hexenoyl-CoA | cytosol | 4.2.1.17 | (GJPNBCKF_01067 or GJPNBCKF_03124) and (GJPNBCKF_03970 or GJPNBCKF_03971) | -
rxn03287_c0: 3alpha,7alpha,24-trihydroxy-5beta-cholestanoyl-CoA:NAD+ oxidoreductase | NAD + 3alpha,7alpha,24-Trihydroxy-5beta-cholestanoyl-CoA ⇌ H+ + NADH + 3alpha,7alpha-Dihydroxy-5beta-24-oxocholestanoyl-CoA | cytosol | 1.1.1.35 | (GJPNBCKF_01067 or GJPNBCKF_03124) and GJPNBCKF_03969 | -
rxn03288_c0: acetyl-CoA C-acyltransferase, putative / 3-ketoacyl-CoA thiolase, putative | CoA + 3alpha,7alpha-Dihydroxy-5beta-24-oxocholestanoyl-CoA → Propionyl-CoA + Chenodeoxyglycocholoyl-CoA | cytosol | 2.3.1.16 | GJPNBCKF_00898 or GJPNBCKF_00947 or GJPNBCKF_01068 or GJPNBCKF_03123 or GJPNBCKF_03967 | -
rxn03289_c0: 3alpha,7alpha,12alpha,24-tetrahydroxy-5beta-cholestanoyl-CoA:NAD+ oxidoreductase | NAD + 3alpha,7alpha,12alpha,24-Tetrahydroxy-5beta-cholestanoyl-CoA ⇌ H+ + NADH + 3alpha,7alpha,12alpha-Trihydroxy-5beta-24-oxocholestanoyl-CoA | cytosol | 1.1.1.35 | (GJPNBCKF_01067 or GJPNBCKF_03124) and GJPNBCKF_03969 | -
rxn15495_c0: 3alpha,7alpha,12alpha,24-tetrahydroxy-5beta-cholestanoyl-CoA:NAD+ oxidoreductase | NAD + (24R,25R)-3alpha,7alpha,12alpha,24-Tetrahydroxy-5beta-cholestan-26- oyl-CoA ⇌ H+ + NADH + 3alpha,7alpha,12alpha-Trihydroxy-5beta-24-oxocholestanoyl-CoA | cytosol | 1.1.1.35 | (GJPNBCKF_01067 or GJPNBCKF_03124) and GJPNBCKF_03969 | -
rxn03860_c0: (3S)-3-Hydroxyacyl-CoA:NAD+ oxidoreductase | NAD + (Hydroxymethylphenyl)succinyl-CoA ⇌ H+ + NADH + Benzoylsuccinyl-CoA | cytosol | 1.1.1.35 | (GJPNBCKF_01067 or GJPNBCKF_03124) and GJPNBCKF_03969 | -
rxn04274_c0: cis-2-Methyl-5-isopropylhexa-2,5-dienoyl-CoA hydro-lyase | H2O + cis-2-Methyl-5-isopropylhexa-2,5-dienoyl-CoA ⇌ 3-Hydroxy-2,6-dimethyl-5-methylene-heptanoyl-CoA | cytosol | 4.2.1.17 | (GJPNBCKF_01067 or GJPNBCKF_03124) and (GJPNBCKF_03970 or GJPNBCKF_03971) | -
rxn04275_c0: trans-2-Methyl-5-isopropylhexa-2,5-dienoyl-CoA hydro-lyase | H2O + trans-2-Methyl-5-isopropylhexa-2,5-dienoyl-CoA ⇌ 3-Hydroxy-2,6-dimethyl-5-methylene-heptanoyl-CoA | cytosol | 4.2.1.17 | (GJPNBCKF_01067 or GJPNBCKF_03124) and (GJPNBCKF_03970 or GJPNBCKF_03971) | -
rxn04750_c0: (S)-3-hydroxyacyl-CoA:NAD+ oxidoreductase | H+ + NADH + 3-Oxoadipyl-CoA → NAD + (3S)-3-Hydroxyadipyl-CoA | cytosol | 1.1.1.35 | (GJPNBCKF_01067 or GJPNBCKF_03124) and GJPNBCKF_03969 | -
rxn04751_c0: (3S)-3-hydroxyacyl-CoA hydro-lyase | H2O + 5-Carboxy-2-pentenoyl-CoA ⇌ H+ + (3S)-3-Hydroxyadipyl-CoA | cytosol | 4.2.1.17 | (GJPNBCKF_01067 or GJPNBCKF_03124) and (GJPNBCKF_03970 or GJPNBCKF_03971) | -
rxn06216_c0: (3S)-3-Hydroxyacyl-CoA hydro-lyase | (S)-3-Hydroxyacyl-CoA ⇌ H2O + trans-2-Enoyl-CoA | cytosol | 4.2.1.17 | (GJPNBCKF_01067 or GJPNBCKF_03124) and (GJPNBCKF_03970 or GJPNBCKF_03971) | -
rxn06347_c0: (3R)-3-Hydroxyacyl-CoA hydro-lyase | (R)-3-Hydroxyacyl-CoA ⇌ H2O + cis-2,3-Dehydroacyl-CoA | cytosol | 4.2.1.17 | (GJPNBCKF_01067 or GJPNBCKF_03124) and (GJPNBCKF_03970 or GJPNBCKF_03971) | -
rxn07679_c0: rxn07679 | 3-Hydroxy-OPC8-CoA ⇌ H2O + trans-2-Enoyl-OPC8-CoA | cytosol | 4.2.1.17 | (GJPNBCKF_01067 or GJPNBCKF_03124) and (GJPNBCKF_03970 or GJPNBCKF_03971) | -
rxn07683_c0: rxn07683 | 3-Hydroxy-OPC6-CoA ⇌ H2O + trans-2-Enoyl-OPC6-CoA | cytosol | 4.2.1.17 | (GJPNBCKF_01067 or GJPNBCKF_03124) and (GJPNBCKF_03970 or GJPNBCKF_03971) | -
rxn07687_c0: rxn07687 | 3-Hydroxy-OPC4-CoA ⇌ H2O + trans-2-Enoyl-OPC4-CoA | cytosol | 4.2.1.17 | (GJPNBCKF_01067 or GJPNBCKF_03124) and (GJPNBCKF_03970 or GJPNBCKF_03971) | -
rxn07882_c0: 3-hydroxy-5-methylhex-4-enoyl-CoA hydro-lyase | H2O + (2E)-5-Methylhexa-2,4-dienoyl-CoA ⇌ 3-Hydroxy-5-methylhex-4-enoyl-CoA | cytosol | 4.2.1.17 | (GJPNBCKF_01067 or GJPNBCKF_03124) and (GJPNBCKF_03970 or GJPNBCKF_03971) | -
rxn07883_c0: 3-hydroxy-5-methylhex-4-enoyl-CoA:NAD+ oxidoreductase | NAD + 3-Hydroxy-5-methylhex-4-enoyl-CoA ⇌ H+ + NADH + 5-Methyl-3-oxo-4-hexenoyl-CoA | cytosol | 1.1.1.35 | (GJPNBCKF_01067 or GJPNBCKF_03124) and GJPNBCKF_03969 | -
rxn08413_c0: 3-hydroxyacyl-CoA dehydratase (3-hydroxyoctadecanoyl-CoA) | (S)-3-Hydroxyoctadecanoyl-CoA ⇌ H2O + (2E)-Octadecenoyl-CoA | cytosol | 4.2.1.17 | (GJPNBCKF_01067 or GJPNBCKF_03124) and (GJPNBCKF_03970 or GJPNBCKF_03971) | -
rxn08700_c0: 3-hydroxyacyl-CoA dehydrogenase (3-oxooctadecanoyl-CoA) | NAD + (S)-3-Hydroxyoctadecanoyl-CoA → H+ + NADH + 3-Oxostearoyl-CoA | cytosol | 1.1.1.35 | (GJPNBCKF_01067 or GJPNBCKF_03124) and GJPNBCKF_03969 | -
rxn08767_c0: 3-ketoacyl-CoA thiolase | CoA + 3-Oxostearoyl-CoA → H+ + Acetyl-CoA + Palmitoyl-CoA | cytosol | 2.3.1.16 | GJPNBCKF_00898 or GJPNBCKF_00947 or GJPNBCKF_01068 or GJPNBCKF_03123 or GJPNBCKF_03967 | -
rxn09476_c0: acyl-CoA oxidase (hexadecanoyl-CoA), peroxisomal | O2 + Palmitoyl-CoA → H2O2 + (2E)-Hexadecenoyl-CoA | cytosol | 1.3.3.6 | - | -
rxn09475_c0: acyl-CoA oxidase (octadecanoyl-CoA), peroxisomal | H+ + O2 + strcoa → H2O2 + (2E)-Octadecenoyl-CoA | cytosol | 1.3.3.6 | - | -
rxn09477_c0: acyl-CoA oxidase | O2 + Myristoyl-CoA → H2O2 + (2E)-Tetradecenoyl-CoA | cytosol | 1.3.3.6 | - | -
rxn09478_c0: acyl-CoA oxidase (dodecanoyl-CoA), peroxisomal | O2 + Lauroyl-CoA → H2O2 + (2E)-Dodecenoyl-CoA | cytosol | 1.3.3.6 | - | -
rxn09479_c0: acyl-CoA oxidase (decanoyl-CoA), peroxisomal | O2 + Decanoyl-CoA → H2O2 + (2E)-Decenoyl-CoA | cytosol | 1.3.3.6 | - | -
rxn11152_c0: Enoyl-CoA hydratase | H2O + H+ + Methacrylyl-CoA ⇌ 3-Hydroxyisobutyryl-CoA | cytosol | 4.2.1.17 | (GJPNBCKF_01067 or GJPNBCKF_03124) and (GJPNBCKF_03970 or GJPNBCKF_03971) | -
rxn15510_c0: 3-Hydroxy-2-methylpropanoate:NAD+ oxidoreductase | NAD + (2R)-3-hydroxy-2-methylpropanoate ⇌ H+ + NADH + (2S)-2-methyl-3-oxopropanoate | cytosol | 1.1.1.35 | (GJPNBCKF_01067 or GJPNBCKF_03124) and GJPNBCKF_03969 | -